A KEGG organism pathway
Organism: Leclercia sp. LSNIH3 (Prokaryotes > Bacteria > Enterobacteria > Leclercia)
The steps and any description are KEGG's general ones. This genome's genes are matched to them by orthology.

[Reaction sequence 1]
1. L-Glutamate => N-Acetyl-L-glutamate. Acetyl-CoA + L-Glutamate <=> CoA + N-Acetyl-L-glutamate (R00259, EC 2.3.1.1). Catalysed by amino-acid N-acetyltransferase: C3F35_16265.
2. N-Acetyl-L-glutamate => N-Acetyl-L-glutamate 5-phosphate. ATP + N-Acetyl-L-glutamate <=> ADP + N-Acetyl-L-glutamate 5-phosphate (R02649, EC 2.7.2.8). Catalysed by acetylglutamate kinase: argB (C3F35_12455).
3. N-Acetyl-L-glutamate 5-phosphate => N-Acetyl-L-glutamate 5-semialdehyde. N-Acetyl-L-glutamate 5-semialdehyde + Orthophosphate + NADP+ <=> N-Acetyl-L-glutamate 5-phosphate + NADPH + H+ (R03443, EC 1.2.1.38). Catalysed by N-acetyl-gamma-glutamyl-phosphate reductase: C3F35_12450.
4. N-Acetyl-L-glutamate 5-semialdehyde => N-Acetylornithine. N-Acetylornithine + 2-Oxoglutarate <=> N-Acetyl-L-glutamate 5-semialdehyde + L-Glutamate (R02283, EC 2.6.1.11). Catalysed by acetylornithine/N-succinyldiaminopimelate aminotransferase: C3F35_13715.
5. N-Acetylornithine => L-Ornithine. N-Acetylornithine + H2O <=> Acetate + L-Ornithine (R00669, EC 3.5.1.16). Catalysed by acetylornithine deacetylase: C3F35_12445.

[Reaction sequence 2]
1. Carbamoyl phosphate + L-Ornithine => L-Citrulline. Carbamoyl phosphate + L-Ornithine <=> Orthophosphate + L-Citrulline (R01398, EC 2.1.3.3). Catalysed by ornithine carbamoyltransferase: argF (C3F35_09220).
2. L-Citrulline + L-Aspartate => N-(L-Arginino)succinate. ATP + L-Citrulline + L-Aspartate <=> AMP + Diphosphate + N-(L-Arginino)succinate (R01954, EC 6.3.4.5). Catalysed by argininosuccinate synthase: C3F35_14685.
3. N-(L-Arginino)succinate => L-Arginine + Fumarate. N-(L-Arginino)succinate <=> Fumarate + L-Arginine (R01086, EC 4.3.2.1). Catalysed by argininosuccinate lyase: C3F35_12460.

[Reaction sequence 3 (genes listed for only part of it)]
1. Ammonia => L-Glutamine. ATP + L-Glutamate + Ammonia <=> ADP + Orthophosphate + L-Glutamine (R00253, EC 6.3.1.2). Catalysed by glutamine synthetase: glnA (C3F35_11965).
2. L-Glutamine => Carbamoyl phosphate. 2 ATP + L-Glutamine + HCO3- + H2O <=> 2 ADP + Orthophosphate + L-Glutamate + Carbamoyl phosphate (R00575, EC 6.3.5.5). Catalysed by carbamoyl-phosphate synthase large subunit: carB (C3F35_08270), C3F35_20360; carbamoyl-phosphate synthase small subunit: C3F35_08275.
3. Carbamoyl phosphate => L-Citrulline. Reaction R01398 (argF), as in step 1 of reaction sequence 2.
4. L-Citrulline => N-(L-Arginino)succinate. Reaction R01954 (C3F35_14685), as in step 2 of reaction sequence 2.
5. N-(L-Arginino)succinate => L-Arginine. Reaction R01086 (C3F35_12460), as in step 3 of reaction sequence 2.
6. L-Arginine => CO2 + Ammonia. Reaction R13308. No gene is listed for this step.

[Further reactions]
* N-Acetyl-L-citrulline => L-Citrulline. N-Acetyl-L-citrulline + H2O <=> Acetate + L-Citrulline (R09107, EC 3.5.1.16). Catalysed by acetylornithine deacetylase: C3F35_12445.
* L-Arginine => L-Ornithine + Urea. L-Arginine + H2O <=> L-Ornithine + Urea (R00551, EC 3.5.3.1). Catalysed by arginase: C3F35_01080.
* Ammonia <=> Carbamoyl phosphate. ATP + Ammonia + HCO3- <=> ADP + Carbamoyl phosphate + H2O (R00150, EC 2.7.2.2). Catalysed by carbamate kinase: C3F35_17000.
* L-Glutamate <=> Ammonia. L-Glutamate + NADP+ + H2O <=> 2-Oxoglutarate + Ammonia + NADPH + H+ (R00248, EC 1.4.1.4). Catalysed by glutamate dehydrogenase (NADP+): C3F35_02265.
* L-Glutamine => Ammonia. L-Glutamine + H2O <=> L-Glutamate + Ammonia (R00256, EC 3.5.1.2, 6.3.5.5). Catalysed by glutaminase: C3F35_00625; carbamoyl-phosphate synthase large subunit: carB, C3F35_20360; carbamoyl-phosphate synthase small subunit: C3F35_08275.
* Urea => Ammonia + HCO3-. Urea + 2 H2O <=> HCO3- + 2 Ammonia (R13420, EC 3.5.1.5). Catalysed by urease subunit alpha: ureC (C3F35_15220); urease subunit beta: C3F35_15225; urease subunit gamma: C3F35_15230.
* 2-Oxoglutarate => L-Glutamate. L-Alanine + 2-Oxoglutarate <=> Pyruvate + L-Glutamate (R00258, EC 2.6.1.2). Catalysed by alanine-synthesizing transaminase: C3F35_18955.
* 2-Oxoglutarate => L-Glutamate. L-Aspartate + 2-Oxoglutarate <=> Oxaloacetate + L-Glutamate (R00355, EC 2.6.1.1). Catalysed by aspartate aminotransferase: C3F35_03825.

This pathway is Arginine biosynthesis - Leclercia sp. LSNIH3.
KEGG pathway leh00220
Class: Metabolism > Amino acid metabolism

[Modules complete in this genome]
* Ornithine biosynthesis, glutamate => ornithine (M00028)
* Arginine biosynthesis, ornithine => arginine (M00844)
